AGORA2 Campylobacter jejuni subsp jejuni IA3902: genome-scale metabolic model of Campylobacter jejuni subsp jejuni IA3902 (version 2.01)
AGORA2 reconstructs the metabolism of human-associated microbes: drafts from KBase/ModelSEED refined with the DEMETER pipeline (Heinken et al. 2023, PMID 36658342).

The model has 1368 reactions, 1377 metabolites and 704 genes. Metabolites by compartment: cytosol 1151, extracellular space 113, periplasm 113.

Subsystems (reactions, genes):
- Transport, periplasmatic: 217, 0
- Glycerophospholipid metabolism: 136, 34
- Exchange/demand reaction: 129, 108
- Fatty acid synthesis: 100, 7
- Nucleotide interconversion: 54, 31
- Lipopolysaccharide biosynthesis: 30, 20
- Folate metabolism: 29, 23
- Arginine and proline metabolism: 28, 30
- Cell wall biosynthesis: 25, 29
- Xenobiotics metabolism: 25, 17
- Valine, leucine, and isoleucine metabolism: 23, 15
- Glycolysis/gluconeogenesis: 20, 23
- Reactions with no subsystem: 20, 7
- Citric acid cycle: 19, 23
- Ubiquinone and other terpenoid-quinone biosynthesis: 19, 8
- Peptide metabolism: 18, 3
- Biotin metabolism: 17, 7
- Lysine metabolism: 17, 22
- Methionine and cysteine metabolism: 17, 22
- Histidine metabolism: 15, 14
- Terpenoid backbone biosynthesis: 15, 10
- Flavonoid, isoflavonoid, and polyphenol metabolism: 15, 10
- Pyruvate metabolism: 14, 20
- Vitamin B6 metabolism: 13, 12
- Glycine, serine, alanine, and threonine metabolism: 13, 15
- Tryptophan metabolism: 13, 17
- CoA synthesis: 12, 11
- NAD metabolism: 12, 11
- Purine catabolism: 11, 7
- Miscellaneous: 11, 15
- Vitamin B12 metabolism: 11, 2
- Aminosugar metabolism: 11, 17
- Purine synthesis: 11, 15
- Vitamin B2 metabolism: 11, 11
- Phenylalanine metabolism: 11, 14
- Thiamine metabolism: 10, 14
- Alanine and aspartate metabolism: 10, 13
- Glutamate metabolism: 10, 12
- Pyrimidine catabolism: 9, 7
- Pentose phosphate pathway: 9, 11
- Pyrimidine synthesis: 9, 12
- Beta-alanine metabolism: 8, 12
- Propanoate metabolism: 8, 13
- Urea cycle: 8, 8
- Heme synthesis: 8, 8
- Tyrosine metabolism: 7, 12
- Glutathione metabolism: 7, 5
- Nucleotide sugar metabolism: 7, 10
- Glyoxylate and dicarboxylate metabolism: 7, 10
- Pentose and glucuronate interconversions: 6, 8
- Sulfur metabolism: 5, 9
- Drug metabolism: 5, 1
- Inositol phosphate metabolism: 5, 6
- Unassigned: 5, 3
- Zeatin biosynthesis: 4, 4
- N-glycan degradation: 4, 4
- Atrazine degradation: 4, 3
- Phenylpropanoid biosynthesis: 4, 2
- Fructose and mannose metabolism: 4, 6
- O-glycan degradation: 4, 1
- Vitamin A metabolism: 4, 5
- Galactose metabolism: 3, 9
- Tetrahydrobiopterin metabolism: 3, 3
- Cholesterol metabolism: 3, 2
- Methane metabolism: 3, 2
- Others: 3, 4
- ROS detoxification: 3, 9
- Benzoate degradation: 2, 2
- Aminobenzoate degradation: 2, 3
- Fatty acid oxidation: 2, 5
- Nucleotide salvage pathway: 2, 4
- Squalene and cholesterol synthesis: 2, 3
- Bile acid metabolism: 2, 0
- tRNA Charging: 2, 3
- Geraniol degradation: 2, 3
- Taurine and hypotaurine metabolism: 2, 4
- Histone phosphorylation: 2, 4
- Limonene and pinene degradation: 2, 2
- Selenoamino acid metabolism: 2, 2
- Plant polysaccharide degradation: 1, 1
- Steroid metabolism: 1, 1
- Transport, extracellular: 1, 0
- C5-branched dibasic acid metabolism: 1, 2
- Toluene degradation: 1, 1
- Nicotine degradation: 1, 1
- Naphthalene degradation: 1, 1
- Cyanoamino acid metabolism: 1, 2
- Oxidative phosphorylation: 1, 2
- Carbon fixation in photosynthetic organisms: 1, 1
- Starch and sucrose metabolism: 1, 3
- Isoquinoline alkaloid biosynthesis: 1, 1
- Bile acid synthesis: 1, 2